# RNA polymerase - Allobosea sp. NBC_00550
KEGG pathway bow03020
Organism: Allobosea sp. NBC_00550 (Prokaryotes > Bacteria > Alphaproteobacteria > Allobosea)
Genes are placed on KEGG's reference pathway by orthology. The organism may not use every step.
Only part of this genome's gene assignments is listed here.
Class: Genetic Information Processing > Transcription

Genes
* rpoB (NWE53_07915): DNA-directed RNA polymerase subunit beta [K03043; EC 2.7.7.6]
* rpoC (NWE53_07910): DNA-directed RNA polymerase subunit beta' [K03046; EC 2.7.7.6]
* rpoZ (NWE53_02385): DNA-directed RNA polymerase subunit omega [K03060; EC 2.7.7.6]
